Pyruvate metabolism in an organism or community that the file does not name
Subsystem of 1496.5993.PATRIC.KEGGprot.bhi (csbl/cdifficile_diet_interactions), a genome-scale metabolic model of an organism or community that the file does not name. It holds 9 reactions and 25 genes.
The model file names no subsystems; reactions are grouped by the subsystem or pathway that their identifiers have in BiGG, VMH, KEGG or MetaCyc, so a group may be only a fragment of its pathway.
Identifiers like pdc:CDIF630_01141 are KEGG genes, often of other species, which seem to stand in for this genome's matching genes.

reaction | equation | compartment | EC | gene rule | PMID
rxn37872_c: 'malic' enzyme | NAD + L-Malate ⇌ NADH + CO2 + Pyruvate | cytosol | 1.1.1.38, 1.1.1.39 | pdc:CDIF630_01141 | -
rxn34258_c: Pyruvate Formate Lyase | CoA + Pyruvate ⇌ Acetyl-CoA + Formate | cytosol | 2.3.1.54 | ctae:BGI42_07810 or cazo:G3A45_10220 or pca:Pcar_1397 or cdf:CD630_07590 | -
rxn20655_c: Ppdk | ATP + Phosphate + Pyruvate → PPi + AMP + Phosphoenolpyruvate + 2 H+ | cytosol | 2.7.9.1 | cdc:CD196_2254 | -
rxn01667_c: NTP:pyruvate O2-phosphotransferase | NTP + Pyruvate ⇌ NDP + Phosphoenolpyruvate + H+ | cytosol | 2.7.1.40 | cdf:CD630_33940 | -
rxn34235_c: D-Lactate Dehydrogenase | NAD + D-Lactate ⇌ NADH + Pyruvate + H+ | cytosol | 1.1.1.28 | cdf:CD630_03940 | -
rxn33266_c: ATP:pyruvate, water phosphotransferase | H2O + ATP + Pyruvate → Phosphate + AMP + Phosphoenolpyruvate + 3 H+ | cytosol | 2.7.9.2 | bsu:BSU35190 | -
rxn01057_c: Lactate Racemase | L-Lactate ⇌ D-Lactate | cytosol | 5.1.2.1 | cdf:CD630_11700 | -
rxn33079_c: Glyoxalase Ii | H2O + (R)-S-Lactoylglutathione ⇌ GSH + H+ + D-Lactate | cytosol | 3.1.2.6 | ckl:CKL_3322 or cck:Ccar_10345 or cno:NT01CX_1846 or cdf:CD630_27420 or paej:H70737_11670 or haxi:HAALTHF_35130n or asul:DFR86_10350 or roc:HF520_14930 or mett:CIT01_07950 or hals:D7D81_11320 or aaq:AOC05_04190 | -
rxn38132_c: (R)-S-Lactoylglutathione methylglyoxal-lyase (isomerizing) | (R)-S-Lactoylglutathione ⇌ GSH + 2-Oxopropanal | cytosol | 4.4.1.5 | pdu:PDUR_27595 or pdc:CDIF630_03933 or cdf:CD630_11340 or efc:EFAU004_01644 | -